Glycolysis;Glyoxalase metabolism;Pyridoxal phosphate (Vitamin B6) metabolism in Plasmodium falciparum 3D7
Subsystem of pfal (Chenmengpin/computational-biology), a genome-scale metabolic model of Plasmodium falciparum 3D7. It holds 3 reactions and 2 genes.

reaction | equation | compartment | EC | gene rule | PMID
alcoholdehydrogenase(glycerol,apicoplast) | D-Glyceraldehyde + H+ + Nicotinamide adenine dinucleotide-reduced <-> Glycerol + NAD+ | chloroplast | - | PF3D7_1364600 | -
aldehydereductase | H+ + Methylglyoxal + Nicotinamide adenine dinucleotide-reduced <-> D_Lactaldehyde + NAD+ | cytosol | 1.1.1.78, 1.1.1.79 | PF3D7_1364600 or PF3D7_1409100 | -
aldehydereductase | D-Glucose + H+ + Nicotinamide adenine dinucleotide-reduced -> D_Sorbitol + NAD+ | cytosol | 1.1.1.19, 1.1.1.2, 1.1.1.21 | PF3D7_1364600 | -